Nucleotide Salvage Pathway in Pseudomonas stutzeri 28a24
Subsystem of EMBL GEMs Pseudomonas stutzeri 28a24, a genome-scale metabolic model of Pseudomonas stutzeri 28a24. It holds 88 reactions and 76 genes.
The model file names no subsystems; reactions are grouped by the subsystem or pathway that their identifiers have in BiGG, VMH, KEGG or MetaCyc, so a group may be only a fragment of its pathway.

reaction | equation | compartment | EC | gene rule | PMID
ADK1: Adenylate kinase | AMP + ATP <=> 2 ADP | cytosol | 2.7.4.3 | WP_025242547.1 | -
ADNCYC: Adenylate cyclase | ATP => CAMP + Diphosphate | cytosol | 4.6.1.1 | WP_025240120.1 or WP_025240176.1 or WP_025240430.1 or WP_025241966.1 or WP_025242073.1 | -
PDE1: 3',5'-cyclic-nucleotide phosphodiesterase | CAMP + H2O => AMP + H+ | cytosol | 3.1.4.53 | WP_025240818.1 or WP_025243250.1 or WP_080690036.1 | -
AMPN: AMP nucleosidase | AMP + H2O => Adenine + Alpha-D-Ribose 5-phosphate | cytosol | 3.2.2.4 | WP_025243194.1 | -
ADPT: Adenine phosphoribosyltransferase | Adenine + 5-Phospho-alpha-D-ribose 1-diphosphate => AMP + Diphosphate | cytosol | 2.4.2.8 | WP_025241331.1 | -
PUNP2: Purine-nucleoside phosphorylase (Deoxyadenosine) | Deoxyadenosine + Phosphate <=> 2-Deoxy-D-ribose 1-phosphate + Adenine | cytosol | 2.4.2.1 | - | -
PUNP6: Purine-nucleoside phosphorylase (Deoxyinosine) | Deoxyinosine + Phosphate <=> 2-Deoxy-D-ribose 1-phosphate + Hypoxanthine | cytosol | 2.4.2.4 | - | -
HXAND: Hypoxanthine dehydrogenase | H2O + Hypoxanthine + NAD+ => H+ + NADH + Xanthine | cytosol | 1.17.1.4 | WP_025241916.1 or WP_051517544.1 or (WP_025242728.1 and WP_025242729.1) | -
XAND: Xanthine dehydrogenase | H2O + NAD+ + Xanthine => H+ + NADH + Urate | cytosol | 1.17.1.4 | WP_025241916.1 or WP_051517544.1 or (WP_025242728.1 and WP_025242729.1) | -
XPPT: Xanthine phosphoribosyltransferase | 5-Phospho-alpha-D-ribose 1-diphosphate + Xanthine => Diphosphate + Xanthosine 5'-phosphate | cytosol | 2.4.2.8 | WP_025240150.1 | -
NTD10: 5'-nucleotidase (XMP) | H2O + Xanthosine 5'-phosphate => Phosphate + Xanthosine | cytosol | 3.1.3.5 | WP_025240949.1 or WP_025242557.1 | -
HXPRT: Hypoxanthine phosphoribosyltransferase (Hypoxanthine) | Hypoxanthine + 5-Phospho-alpha-D-ribose 1-diphosphate => IMP + Diphosphate | cytosol | 2.4.2.8 | WP_025242792.1 | -
NTD11: 5'-nucleotidase (IMP) | H2O + IMP => Inosine + Phosphate | cytosol | 3.1.3.5 | WP_025240949.1 or WP_025242557.1 | -
INSH: Inosine hydrolase | H2O + Inosine => Hypoxanthine + D-Ribose | cytosol | 3.2.2.8 | - | -
INSK: Insosine kinase | ATP + Inosine => ADP + H+ + IMP | cytosol | 2.7.1.73 | - | -
AP4AS: Ap4A synthetase | 2 ATP + H+ => P1,P4-Bis(5'-adenosyl) tetraphosphate + Diphosphate | cytosol | 2.7.7 | - | -
AP4AH: Ap4A hydrolase | P1,P4-Bis(5'-adenosyl) tetraphosphate + H2O => 2 ADP + 2 H+ | cytosol | 3.6.1.41 | WP_025240265.1 | -
ATPHs: ATP amine hydrolysis (spontaneous) | ATP + H+ + H2O => ITP + Ammonium | cytosol | 3.5.4.18 | none (spontaneous) | -
ADK4: Adentylate kinase (ITP) | AMP + ITP <=> ADP + IDP | cytosol | - | - | -
NTP10: Nucleoside-triphosphatase (ITP) | H2O + ITP => H+ + IDP + Phosphate | cytosol | 3.6.1.5 | WP_025243234.1 | -
NTPP9: Nucleoside triphosphate pyrophosphorylase (itp) | H2O + ITP => H+ + IMP + Diphosphate | cytosol | 3.6.1.8 | WP_025243422.1 | -
CSND: Cytosine deaminase | Cytosine + H+ + H2O => Ammonium + Uracil | cytosol | 3.5.4.1 | WP_025242070.1 or WP_025242583.1 or WP_025243712.1 | -
PYROX: Pyrimidine oxygenase | H+ + NADH + O2 + Uracil => NAD+ + Ureidoacrylate peracid | cytosol | - | WP_025243721.1 and WP_025243726.1 | -
URACPAH: Peroxyureidoacrylate hydrolase | H2O + Ureidoacrylate peracid => Carbamate + H+ + Peroxyaminoacrylate | cytosol | 3.5.1.110 | WP_025243722.1 | -
CBMD: Carbamate deaminase | Carbamate + 2 H+ => CO2 + Ammonium | cytosol | 4.2.1.104 | none (spontaneous) | -
POAACR: Peroxyaminoacrylate reductase | NADH + Peroxyaminoacrylate => 3-Aminoacrylate + H2O + NAD+ | cytosol | - | WP_025243723.1 | -
3AMACHYD: 3-aminoacrylate hydrolase | 3-Aminoacrylate + H+ + H2O => Malonate semialdehyde + Ammonium | cytosol | 3.5.1.- | WP_025243724.1 | -
MSAR: Malonic semialdehyde reductase | H+ + Malonate semialdehyde + NADPH => 3-Hydroxypropanoate + NADP+ | cytosol | 1.1.1.298 | WP_025241757.1 or WP_025243725.1 | -
UPPRT: Uracil phosphoribosyltransferase | 5-Phospho-alpha-D-ribose 1-diphosphate + Uracil => Diphosphate + UMP | cytosol | 2.4.2.9 | WP_025242793.1 or WP_025243407.1 | -
NTD2: 5'-nucleotidase (UMP) | H2O + UMP => Phosphate + Uridine | cytosol | 3.1.3.5 | WP_025240168.1 or WP_025240949.1 or WP_025242557.1 | -
UMPK: UMP kinase | ATP + UMP <=> ADP + UDP | cytosol | 2.7.4.4 | WP_019342381.1 or WP_025241297.1 | -
CYTK1: Cytidylate kinase (CMP) | ATP + CMP <=> ADP + CDP | cytosol | 2.7.4.25 | WP_025241297.1 | -
NDPK3: Nucleoside-diphosphate kinase (ATP:CDP) | ATP + CDP <=> ADP + CTP | cytosol | 2.7.4.6 | WP_021209485.1 | -
NTP5: Nucleoside-triphosphatase (CTP) | CTP + H2O => CDP + H+ + Phosphate | cytosol | 3.6.1.5 | WP_025240957.1 or WP_025243234.1 | -
RNDR3: Ribonucleoside-diphosphate reductase (CDP) | CDP + Reduced thioredoxin => DCDP + H2O + Oxidized thioredoxin | cytosol | 1.17.4.1 | WP_019341284.1 or WP_025239868.1 or WP_025241039.1 or (WP_025242456.1 and WP_025242457.1) | -
CYTK2: Cytidylate kinase (dCMP) | ATP + DCMP <=> ADP + DCDP | cytosol | 2.7.4.25 | WP_025241297.1 | -
NDPK7: Nucleoside-diphosphate kinase (ATP:dCDP) | ATP + DCDP <=> ADP + DCTP | cytosol | 2.7.4.6 | WP_021209485.1 | -
DCTPD: DCTP deaminase | DCTP + H+ + H2O => DUTP + Ammonium | cytosol | 3.5.4.13 | WP_025240794.1 | -
DUTPDP: DUTP diphosphatase | DUTP + H2O => DUMP + H+ + Diphosphate | cytosol | 3.6.1.23 | WP_025240133.1 | -
NTD1: 5'-nucleotidase (dUMP) | DUMP + H2O => Deoxyuridine + Phosphate | cytosol | 3.1.3.89 | WP_025240168.1 or WP_025242557.1 | -
DURIK1: Deoxyuridine kinase (ATP:Deoxyuridine) | ATP + Deoxyuridine => ADP + DUMP + H+ | cytosol | 2.7.1.21 | - | -
TMDS: Thymidylate synthase | DUMP + 5,10-Methylenetetrahydrofolate => 7,8-Dihydrofolate + DTMP | cytosol | 2.1.1.45 | WP_025240068.1 or WP_025242218.1 | -
DTMPK: DTMP kinase | ATP + DTMP <=> ADP + DTDP | cytosol | 2.7.4.9 | WP_025241022.1 | -
NDPK4: Nucleoside-diphosphate kinase (ATP:dTDP) | ATP + DTDP <=> ADP + DTTP | cytosol | 2.7.4.6 | WP_021209485.1 | -
NTPP7: Nucleoside triphosphate pyrophosphorylase (dttp) | DTTP + H2O => DTMP + H+ + Diphosphate | cytosol | 3.6.1.19 | WP_025242445.1 | -
NTD5: 5'-nucleotidase (dTMP) | DTMP + H2O => Phosphate + Thymidine | cytosol | 3.1.3.89 | WP_025240168.1 or WP_025240949.1 or WP_025242557.1 | -
TMDK1: Thymidine kinase (ATP:thymidine) | ATP + Thymidine => ADP + DTMP + H+ | cytosol | 2.7.1.21 | - | -
NDPK6: Nucleoside-diphosphate kinase (ATP:dUDP) | ATP + DUDP <=> ADP + DUTP | cytosol | 2.7.4.6 | WP_021209485.1 | -
NTPP3: Nucleoside triphosphate pyrophosphorylase (dctp) | DCTP + H2O => DCMP + H+ + Diphosphate | cytosol | 3.6.1.65 | WP_025242445.1 or WP_051517551.1 | -
NTD3: 5'-nucleotidase (dCMP) | DCMP + H2O => Deoxycytidine + Phosphate | cytosol | 3.1.3.89 | WP_025240949.1 or WP_025242557.1 | -
NTPP4: Nucleoside triphosphate pyrophosphorylase (ctp) | CTP + H2O => CMP + H+ + Diphosphate | cytosol | 3.6.1.8 | WP_025242445.1 or WP_051517551.1 | -
DGUNC: Diguanylate cyclase | 2 GTP => 2 Diphosphate + Cyclic diguanosine monophosphate | cytosol | - | WP_025239923.1 or WP_025240012.1 or WP_025240427.1 or WP_025240673.1 or WP_025240699.1 or WP_025241579.1 or WP_025241785.1 or WP_025241957.1 or WP_025242037.1 or WP_025242773.1 or WP_025242872.1 or WP_025243067.1 or WP_025243291.1 or WP_025243770.1 or WP_080689965.1 | -
GTPHs: GTP amine hydrolysis (spontaneous) | GTP + H+ + H2O => Ammonium + XTP | cytosol | - | none (spontaneous) | -
NTPP11: Nucleoside triphosphate pyrophosphorylase (xtp) | H2O + XTP => H+ + Diphosphate + Xanthosine 5'-phosphate | cytosol | 3.6.1.66 | WP_025243422.1 | -
GUACYC: Guanylate cyclase | GTP => 3',5'-Cyclic GMP + Diphosphate | cytosol | 4.6.1.2 | WP_025240430.1 or WP_025242073.1 | -
PDE4: 3',5'-cyclic-nucleotide phosphodiesterase | 3',5'-Cyclic GMP + H2O => GMP + H+ | cytosol | 3.1.4.35 | WP_025243250.1 or WP_080690036.1 | -
GK1: Guanylate kinase (GMP:ATP) | ATP + GMP <=> ADP + GDP | cytosol | 2.7.4.8 | WP_025240124.1 or WP_025242697.1 | -
NTD9: 5'-nucleotidase (GMP) | GMP + H2O => Guanosine + Phosphate | cytosol | 3.1.3.5 | WP_025240949.1 or WP_025242557.1 | -
GSNK: Guanosine kinase | ATP + Guanosine => ADP + GMP + H+ | cytosol | 2.7.1.73 | - | -
GUAD: Guanine deaminase | Guanine + H+ + H2O => Ammonium + Xanthine | cytosol | 3.5.4.3 | WP_025242274.1 or WP_025242731.1 | -
GUAPRT: Guanine phosphoribosyltransferase | Guanine + 5-Phospho-alpha-D-ribose 1-diphosphate => GMP + Diphosphate | cytosol | 2.4.2.8 | WP_025242792.1 | -
LDGUNPD: Linear diguanylate phosphodiesterase | H2O + 5-Phosphoguanylyl(3->5)guanosine => 2 GMP + H+ | cytosol | - | - | -
NDPK1: Nucleoside-diphosphate kinase (ATP:GDP) | ATP + GDP <=> ADP + GTP | cytosol | 2.7.4.6 | WP_021209485.1 | -
NDPK2: Nucleoside-diphosphate kinase (ATP:UDP) | ATP + UDP <=> ADP + UTP | cytosol | 2.7.4.6 | WP_021209485.1 | -
NTPP8: Nucleoside triphosphate pyrophosphorylase (utp) | H2O + UTP => H+ + Diphosphate + UMP | cytosol | 3.6.1.8 | WP_025242445.1 | -
RNTR4c: Ribonucleoside-triphosphate reductase (UTP) (flavodoxin) | UTP + Flavodoxin (reduced) - obsolete => DUTP + H2O + Flavodoxin (oxidized) - obsolete | cytosol | - | - | -
NNATr: Nicotinate-nucleotide adenylyltransferase | ATP + H+ + Nicotinate D-ribonucleotide <=> Deamino-NAD+ + Diphosphate | cytosol | 2.7.7.18 | WP_025243224.1 | -
NTD12: 5'-nucleotidase (dIMP) | DIMP + H2O => Deoxyinosine + Phosphate | cytosol | - | WP_025242557.1 | -
NTD4: 5'-nucleotidase (CMP) | CMP + H2O => Cytidine + Phosphate | cytosol | 3.1.3.91 | WP_025240949.1 or WP_025242557.1 | -
NTD7: 5'-nucleotidase (AMP) | AMP + H2O => Adenosine + Phosphate | cytosol | 3.1.3.5 | WP_025240949.1 or WP_025242557.1 | -
ADA: Adenosine deaminase | Adenosine + H+ + H2O => Inosine + Ammonium | cytosol | 3.5.4.4 | WP_025243028.1 | -
NTP3: Nucleoside-triphosphatase (GTP) | GTP + H2O => GDP + H+ + Phosphate | cytosol | 3.6.5.6 | WP_025240957.1 or WP_025243234.1 | -
NTPP2: Nucleoside triphosphate pyrophosphorylase (gtp) | GTP + H2O => GMP + H+ + Diphosphate | cytosol | 3.6.1.8 | WP_025242445.1 or WP_025242782.1 | -
NTPP6: Nucleoside triphosphate pyrophosphorylase (atp) | ATP + H2O => AMP + H+ + Diphosphate | cytosol | 3.6.1.8 | WP_025242445.1 | -
NTPTP2: Nucleoside triphosphate tripolyhydrolase | GTP + H2O => Guanosine + Inorganic triphosphate | cytosol | - | WP_025240964.1 | -
RNDR1: Ribonucleoside-diphosphate reductase (ADP) | ADP + Reduced thioredoxin => DADP + H2O + Oxidized thioredoxin | cytosol | 1.17.4.1 | WP_019341284.1 or WP_025239868.1 or WP_025241039.1 or (WP_025242456.1 and WP_025242457.1) | -
DADK: Deoxyadenylate kinase | ATP + DAMP <=> ADP + DADP | cytosol | 2.7.4.3 | WP_025240260.1 or WP_025242547.1 | -
NDPK8: Nucleoside-diphosphate kinase (ATP:dADP) | ATP + DADP <=> ADP + DATP | cytosol | 2.7.4.6 | WP_021209485.1 | -
NTPP5: Nucleoside triphosphate pyrophosphorylase (datp) | DATP + H2O => DAMP + H+ + Diphosphate | cytosol | 3.6.1.19 | WP_025242445.1 | -
NTD6: 5'-nucleotidase (dAMP) | DAMP + H2O => Deoxyadenosine + Phosphate | cytosol | 3.1.3.89 | WP_025240949.1 or WP_025242557.1 | -
DADA: Deoxyadenosine deaminase | Deoxyadenosine + H+ + H2O => Deoxyinosine + Ammonium | cytosol | 3.5.4.4 | WP_025243028.1 | -
RNDR2: Ribonucleoside-diphosphate reductase (GDP) | GDP + Reduced thioredoxin => DGDP + H2O + Oxidized thioredoxin | cytosol | 1.17.4.1 | WP_019341284.1 or WP_025239868.1 or WP_025241039.1 or (WP_025242456.1 and WP_025242457.1) | -
DGK1: Deoxyguanylate kinase (dGMP:ATP) | ATP + DGMP <=> ADP + DGDP | cytosol | 2.7.4.8 | WP_025240124.1 or WP_025242697.1 | -
NDPK5: Nucleoside-diphosphate kinase (ATP:dGDP) | ATP + DGDP <=> ADP + DGTP | cytosol | 2.7.4.6 | WP_021209485.1 | -
NTPP1: Nucleoside triphosphate pyrophosphorylase (dgtp) | DGTP + H2O => DGMP + H+ + Diphosphate | cytosol | 3.6.1.19 | WP_025242445.1 or WP_025242782.1 | -
NTD8: 5'-nucleotidase (dGMP) | DGMP + H2O => Deoxyguanosine + Phosphate | cytosol | 3.1.3.89 | WP_025240949.1 or WP_025242557.1 | -
NTPTP1: Nucleoside triphosphate tripolyhydrolase | DGTP + H2O => Deoxyguanosine + Inorganic triphosphate | cytosol | 3.1.5.1 | WP_025240964.1 or WP_025242161.1 | -
RNDR4: Ribonucleoside-diphosphate reductase (UDP) | Reduced thioredoxin + UDP => DUDP + H2O + Oxidized thioredoxin | cytosol | 1.17.4.1 | WP_019341284.1 or WP_025239868.1 or WP_025241039.1 or (WP_025242456.1 and WP_025242457.1) | -